One subsystem of 380_genome (pavan-kumar-s/community_modelling), a genome-scale metabolic model of an organism or community that the file does not name: 6 reactions and 7 genes.

reaction | equation | compartment | EC | gene rule | PMID
ATP:2-dehydro-3-deoxy-D-gluconate 6-phosphotransferase | ATP + 2-keto-3-deoxygluconate -> H+ + ADP + 2-Keto-3-deoxy-6-phosphogluconate | cytosol | 2.7.1.178, 2.7.1.45 | NODE_2_291759_292685 or NODE_3_220176_221096 | -
2-dehydro-3-deoxy-D-gluconate-6-phosphate D-glyceraldehyde-3-phosphate-lyase | 2-Keto-3-deoxy-6-phosphogluconate <-> Pyruvate + Glyceraldehyde3-phosphate | cytosol | 4.1.2.55, 4.1.2.14 | NODE_3_219174_219791 | -
2-dehydro-3-deoxy-D-galactonate-6-phosphate D-glyceraldehyde-3-phosphate-lyase (pyruvate-forming) | 2-Dehydro-3-deoxy-D-galactonate 6-phosphate <-> Pyruvate + Glyceraldehyde3-phosphate | cytosol | 4.1.2.55, 4.1.2.14 | NODE_3_219174_219791 | -
D-4-Hydroxy-2-oxoglutarate glyoxylate-lyase | (2R)-2-hydroxy-4-oxopentanedioate <-> Pyruvate + Glyoxalate | cytosol | 4.1.1.112, 4.1.1.3, 7.2.4.2 | (NODE_4_362222_360840 and NODE_4_363373_362258) or NODE_3_219174_219791 | -
2-Dehydro-3-deoxy-D-gluconate:NAD+ 5-oxidoreductase | NAD + 2-keto-3-deoxygluconate <-> H+ + NADH + 2,5-Diketo-3-deoxy-D-gluconate | cytosol | 1.1.1.127 | NODE_2_307745_306987 or NODE_3_217399_218163 | -
ATP:2-dehydro-3-deoxy-D-gluconate 6-phosphotransferase | ATP + 2-keto-3-deoxygluconate -> H+ + ADP + 2-Dehydro-3-deoxy-D-galactonate 6-phosphate | cytosol | 2.7.1.178, 2.7.1.45 | NODE_2_291759_292685 or NODE_3_220176_221096 | -

Subsystem: 3,6-anhydro-alpha-L-galactopyranose degradation